# Purine metabolism - Mycobacterium sp. djl-10
KEGG pathway myj00230
Organism: Mycobacterium sp. djl-10 (Prokaryotes > Bacteria > Actinomycetota > Mycobacterium)
Genes are placed on KEGG's reference pathway by orthology. The organism may not use every step.
Only part of this genome's gene assignments is listed here.
Class: Metabolism > Nucleotide metabolism

## Guanine ribonucleotide biosynthesis, IMP => GDP,GTP (module M00050, partly present)
Step 1: IMP => Xanthosine 5'-phosphate. IMP + NAD+ + H2O <=> Xanthosine 5'-phosphate + NADH + H+ (R01130, EC 1.1.1.205). Catalysed by IMP dehydrogenase: BCA37_08460.
Step 2: Xanthosine 5'-phosphate => GMP. Reaction R01230 or R01231.
Step 3: GMP <=> GDP. ATP + GMP <=> ADP + GDP (R00332, EC 2.7.4.8). Catalysed by guanylate kinase: BCA37_14025.
Step 4: GDP <=> GTP. Reaction R00330.

## Further reactions
5'-Phosphoribosyl-N-formylglycinamide => 2-(Formamido)-N1-(5'-phosphoribosyl)acetamidine. ATP + 5'-Phosphoribosyl-N-formylglycinamide + L-Glutamine + H2O <=> ADP + Orthophosphate + 2-(Formamido)-N1-(5'-phosphoribosyl)acetamidine + L-Glutamate (R04463, EC 6.3.5.3). Catalysed by phosphoribosylformylglycinamidine synthase subunit PurS: BCA37_03685.
1-(5'-Phosphoribosyl)-5-amino-4-(N-succinocarboxamide)-imidazole <=> 1-(5'-Phosphoribosyl)-5-amino-4-imidazolecarboxamide. 1-(5'-Phosphoribosyl)-5-amino-4-(N-succinocarboxamide)-imidazole <=> Fumarate + 1-(5'-Phosphoribosyl)-5-amino-4-imidazolecarboxamide (R04559, EC 4.3.2.2). Catalysed by adenylosuccinate lyase: BCA37_03620.
IMP => Inosine. IMP + H2O <=> Inosine + Orthophosphate (R01126, EC 3.1.3.5). Catalysed by 5'/3'-nucleotidase: BCA37_17610, BCA37_25465.
AMP => Adenosine. AMP + H2O <=> Adenosine + Orthophosphate (R00183, EC 3.1.3.5). Catalysed by 5'/3'-nucleotidase: BCA37_17610, BCA37_25465.
Hypoxanthine => Xanthine. Hypoxanthine + NAD+ + H2O <=> Xanthine + NADH + H+ (R01768, EC 1.17.1.4). Catalysed by xanthine dehydrogenase YagR molybdenum-binding subunit: BCA37_28895; xanthine dehydrogenase YagS FAD-binding subunit: BCA37_20755.
Xanthine => Urate. Xanthine + NAD+ + H2O <=> Urate + NADH + H+ (R02103, EC 1.17.1.4). Catalysed by xanthine dehydrogenase YagR molybdenum-binding subunit: BCA37_28895; xanthine dehydrogenase YagS FAD-binding subunit: BCA37_20755.
N6-(1,2-Dicarboxyethyl)-AMP => AMP. N6-(1,2-Dicarboxyethyl)-AMP <=> Fumarate + AMP (R01083, EC 4.3.2.2). Catalysed by adenylosuccinate lyase: BCA37_03620.
GMP => Guanosine. GMP + H2O <=> Guanosine + Orthophosphate (R01227, EC 3.1.3.5). Catalysed by 5'/3'-nucleotidase: BCA37_17610, BCA37_25465.
dAMP <=> Deoxyadenosine. dAMP + H2O <=> Deoxyadenosine + Orthophosphate (R02088, EC 3.1.3.5). Catalysed by 5'/3'-nucleotidase: BCA37_17610, BCA37_25465.
Xanthosine 5'-phosphate => Xanthosine. Xanthosine 5'-phosphate + H2O <=> Xanthosine + Orthophosphate (R02719, EC 3.1.3.5). Catalysed by 5'/3'-nucleotidase: BCA37_17610, BCA37_25465.
(S)-Ureidoglycine => (S)-Ureidoglycolate. (S)-Ureidoglycine + H2O <=> (S)-Ureidoglycolate + Ammonia (R05554, EC 3.5.3.26). Catalysed by (S)-ureidoglycine aminohydrolase: BCA37_15155.
Urea => HCO3- + Ammonia. Urea + 2 H2O <=> HCO3- + 2 Ammonia (R13420, EC 3.5.1.5). Catalysed by urease subunit gamma/beta: BCA37_05785.
ATP => 3',5'-Cyclic AMP. ATP <=> 3',5'-Cyclic AMP + Diphosphate (R00089, EC 4.6.1.1). Catalysed by adenylate cyclase: BCA37_23670.
dGMP <=> Deoxyguanosine. dGMP + H2O <=> Deoxyguanosine + Orthophosphate (R01968, EC 3.1.3.5). Catalysed by 5'/3'-nucleotidase: BCA37_17610, BCA37_25465.
dGMP <=> dGDP. ATP + dGMP <=> ADP + dGDP (R02090, EC 2.7.4.8). Catalysed by guanylate kinase: BCA37_14025.
N6-Succino-2-amino-2'-deoxyadenylate => dZMP. N6-Succino-2-amino-2'-deoxyadenylate <=> dZMP + Fumarate (R12851, EC 4.3.2.2). Catalysed by adenylosuccinate lyase: BCA37_03620.
dZMP => dZDP. dZMP + ATP <=> dZDP + ADP (R12852, EC 2.7.4.8). Catalysed by guanylate kinase: BCA37_14025.
GTP => 3',5'-Cyclic GMP. GTP <=> 3',5'-Cyclic GMP + Diphosphate (R00434, EC 4.6.1.1). Catalysed by adenylate cyclase: BCA37_23670.
3'-AMP => Adenosine. 3'-AMP + H2O <=> Adenosine + Orthophosphate (R01562, EC 3.1.3.6). Catalysed by 5'/3'-nucleotidase: BCA37_17610, BCA37_25465.
Guanosine 3'-phosphate => Guanosine. Guanosine 3'-phosphate + H2O <=> Guanosine + Orthophosphate (R02148, EC 3.1.3.6). Catalysed by 5'/3'-nucleotidase: BCA37_17610, BCA37_25465.
Sulfate => Adenylyl sulfate. ATP + Sulfate <=> Diphosphate + Adenylyl sulfate (R00529, EC 2.7.7.4). Catalysed by bifunctional enzyme CysN/CysC: BCA37_23430, BCA37_26950.
Adenylyl sulfate => 3'-Phosphoadenylyl sulfate. ATP + Adenylyl sulfate <=> ADP + 3'-Phosphoadenylyl sulfate (R00509, EC 2.7.1.25). Catalysed by bifunctional enzyme CysN/CysC: BCA37_23430, BCA37_26950.

## Modules complete in this genome
De novo purine biosynthesis, PRPP + glutamine => IMP (M00048)
Adenine ribonucleotide biosynthesis, IMP => ADP,ATP (M00049)
Purine degradation, xanthine => urea (M00546)
